Organism: Saccharomyces cerevisiae
Category: Metabolite Pathway / Metabolic

Description:
The biosynthesis of cardiolipin (CL) begins in the endoplasmic reticulum. Glycerone phosphate interacts with an NADPH resulting in the release of NADP and glycerol 3-phosphate. Glycerol 3-phosphate reacts with glycerol-3-phosphate O-acyltransferase resulting in the release of 1-acyl-sn-glycerol 3-phosphate (lysophosphatidic acid or LysoPA). The resulting compound reacts with an acyl-CoA via lysophosphatidate acyltransferase, resulting in the release of a phosphatidic acid (PA or 1,2-diacyl-sn-glycerol 3-phosphate). Phosphatidic acid is transported to the mitochondrial outer membrane. Once in, it gets transported into the mitochondrial inner membrane. The phosphatidic acid reacts with cytidine triphosphate through a phosphatidate cytidyltransferase resulting in the release of a CDP-diacylglycerol (CDP-DG). The resulting compound reacts with a glycerol 3-phosphate through a CDP-diacylglycerol-glycerol-3-phosphate 3-phosphatidyltransferase resulting in the release of cytidine monophosphate and phosphatidylglycerophosphate (PGP). PGP reacts with phosphatidylglycerophosphatase GEP4 resulting in the release of phosphatidylglycerol (PG). PG reacts with a CDP-DG through a cardiolipin synthase resulting in the release of CL and cytidine monophosphate. Cardiolipin remodelling begins with the removal of an acyl chain to form 1-monolysocardiolipin (1-MLCL) via the lipase Cld1p. This is followed by the enzyme Taz1p transferring an acyl chain from a phospholipid (e.g. phosphatidylcholine) to reform cardiolipin.

Proteins:
Glycerol-3-phosphate O-acyltransferase 2 (GPT2, P36148); Glycerol-3-phosphate O-acyltransferase 1 (SCT1, P32784); acyl-CoA:lyso-phospholipid acyltransferase (ALE1, Q08548); Probable 1-acyl-sn-glycerol-3-phosphate acyltransferase (SLC1, P33333); Lipase 4 (TGL4, P36165); Lysophosphatidic acid:oleoyl-CoA acyltransferase 1 (LOA1, Q06508); Lipase 5 (TGL5, Q12043); CDP-diacylglycerol--glycerol-3-phosphate 3-phosphatidyltransferase (PGS1, P25578); Phosphatidate cytidylyltransferase, mitochondrial (TAM41, P53230); Phosphatidylglycerophosphatase GEP4, mitochondrial (GEP4, P38812); Protein UPS1, mitochondrial (UPS1, Q05776); Mitochondrial distribution and morphology protein 34 (MDM34, P53083); Phosphatidate cytidylyltransferase (CDS1, P38221); Mitochondrial distribution and morphology protein 35 (MDM35, O60200); Maintenance of mitochondrial morphology protein 1 (MMM1, P41800); Mitochondrial distribution and morphology protein 10 (MDM10, P18409); Mitochondrial distribution and morphology protein 12 (MDM12, Q92328); Cardiolipin synthase (CMP-forming) (CRD1, Q07560); lipase Cldp1 (CENPK1137D_3078, N1P9W4); transacylase Taz1p (CENPK1137D_1833, N1NWI7)

Metabolites:
(2E)-Hexadecenoyl-CoA; 1-MLCL(0:0/16:0/16:0/16:0); 1-palmitoylglycerol 3-phosphate; 2-MLCL(16:0/16:0/16:0/0:0); CDP-DG(14:0/14:1(11Z)); CDP-DG(15:0/27:1(9Z)); CL(14:0/14:1(11Z)/15:0/27:1(9Z)); Coenzyme A; Cytidine monophosphate; Cytidine triphosphate; Glycerol 3-phosphate; Glycerone phosphate; Hydrogen Ion; NADP; NADPH; PA(14:0/14:1(11Z)); PG(16:0/16:0); PGP(16:0/16:0); Palmityl-CoA; Phosphate; Pyrophosphate; Water

Steps:
1. Hydrogen Ion + Glycerone phosphate + NADPH => NADP + Glycerol 3-phosphate
2. (2E)-Hexadecenoyl-CoA + Glycerol 3-phosphate => Coenzyme A + 1-palmitoylglycerol 3-phosphate; catalyst: Glycerol-3-phosphate O-acyltransferase (GPT2, SCT1)
3. Palmityl-CoA + 1-palmitoylglycerol 3-phosphate => Coenzyme A + PA(14:0/14:1(11Z)); catalyst: oleoyl-CoA: lysophosphatidate acyltransferase (LOA1, ALE1, TGL4, SLC1, TGL5)
4. Transport: PA(14:0/14:1(11Z)) [Mitochondrial Outer Membrane] => PA(14:0/14:1(11Z)) [Inner Membrane]; transporter: Ups1/Mdm35p heterodimer (UPS1, MDM35)
5. Transport: PA(14:0/14:1(11Z)) [Endoplasmic Reticulum] => PA(14:0/14:1(11Z)) [Mitochondrial Outer Membrane]; transporter: ERMES COMPLEX (MMM1, MDM12, MDM10, MDM34)
6. PA(14:0/14:1(11Z)) + Cytidine triphosphate + Hydrogen Ion => CDP-DG(14:0/14:1(11Z)) + Pyrophosphate; catalyst: Phosphatidate cytidylyltransferase (CDS1, TAM41); EC 2.7.7.41
7. CDP-DG(14:0/14:1(11Z)) + Glycerol 3-phosphate => Cytidine monophosphate + PGP(16:0/16:0) + Hydrogen Ion; catalyst: CDP-diacylglycerol--glycerol-3-phosphate 3-phosphatidyltransferase (PGS1); EC 2.7.8.5
8. Water + PGP(16:0/16:0) => PG(16:0/16:0) + Phosphate; catalyst: Phosphatidylglycerophosphatase GEP4, mitochondrial (GEP4); EC 3.1.3.27
9. CDP-DG(15:0/27:1(9Z)) + PG(16:0/16:0) => Cytidine monophosphate + CL(14:0/14:1(11Z)/15:0/27:1(9Z)) + Hydrogen Ion; catalyst: Cardiolipin synthase (CMP-forming) (CRD1); EC 2.7.8.41
10. CL(14:0/14:1(11Z)/15:0/27:1(9Z)) => CL(14:0/14:1(11Z)/15:0/27:1(9Z)) (the change is not specified)
11. CL(14:0/14:1(11Z)/15:0/27:1(9Z)) => 1-MLCL(0:0/16:0/16:0/16:0); catalyst: lipase Cldp1 (CENPK1137D_3078)
12. 1-MLCL(0:0/16:0/16:0/16:0) => 2-MLCL(16:0/16:0/16:0/0:0)
13. 2-MLCL(16:0/16:0/16:0/0:0) => 2-MLCL(16:0/16:0/16:0/0:0) (the change is not specified)
14. 2-MLCL(16:0/16:0/16:0/0:0) => CL(14:0/14:1(11Z)/15:0/27:1(9Z)); catalyst: transacylase Taz1p (CENPK1137D_1833)

References:
PMID 8196651, PMID 7961476, PMID 15210723, PMID 7476212, PMID 8789261, PMID 9169874, PMID 11544256, PMID 8196765, PMID 24374639, PMID 7608137, PMID 1332308, PMID 8972579, PMID 8203164

Pathway: Cardiolipin Biosynthesis CL(14:0/14:1(11Z)/15:0/27:1(9Z)) (SMP0007457, PW008315)